One subsystem of AGORA2 Acinetobacter johnsonii CIP 64 6, a genome-scale metabolic model of Acinetobacter johnsonii CIP 64 6, version 2.01: 15 reactions and 18 genes.

- N2-Acetyl-L-aminoadipyl-delta-phosphate + Nicotinamide adenine dinucleotide phosphate - reduced → N2-Acetyl-L-aminoadipate semialdehyde + Nicotinamide adenine dinucleotide phosphate + hydrogenphosphate in the cytosol. Lysine biosynthesis AAA pathway 2/AcetylCoA to Lysine, encoded by F986_RS04360 or WP_004692521.1.
- Water + Lysopine + Nicotinamide adenine dinucleotide phosphate ⇌ proton + L-lysine + Nicotinamide adenine dinucleotide phosphate - reduced + Pyruvate in the cytosol. N2-(D-1-carboxylethyl)-L-lysine:NADP+ oxidoreductase (L-lysine-forming), encoded by F986_RS03510 or WP_004692257.1.
- L-lysine ⇌ (3S)-3,6-Diaminohexanoate in the cytosol. Lysine 2,3-aminomutase (EC 5.4.3.2), encoded by F986_RS07280.
- L-lysine ⇌ D-lysine in the cytosol. Lysine racemase, encoded by F986_RS11190 or F986_RS05090.
- L-Aspartate 4-semialdehyde + Pyruvate ⇌ 4-hydroxy-tetrahydrodipicolinate + Water + proton in the cytosol. 4-hydroxy-tetrahydrodipicolinate synthase, encoded by 1217663.3.3452.peg.
- 4-hydroxy-tetrahydrodipicolinate + proton + Nicotinamide adenine dinucleotide - reduced ⇌ Water + Nicotinamide adenine dinucleotide + 2,3,4,5-Tetrahydrodipicolinate in the cytosol. 4-hydroxy-tetrahydrodipicolinate reductase, encoded by 1217663.3.3474.peg.
- LL-2,6-Diaminoheptanedioate + 2-Oxoglutarate ⇌ L-glutamate + Water + proton + 2,3,4,5-Tetrahydrodipicolinate in the cytosol. L,L-diaminopimelate aminotransferase (EC 2.6.1.83), encoded by 1217663.3.2898.peg.
- 2-Oxoglutarate + N-Succinyl-LL-2,6-diaminoheptanedioate ⇌ L-glutamate + N-Succinyl-2-L-amino-6-oxoheptanedioate in the cytosol. succinyldiaminopimelate transaminase (EC 2.6.1.17), encoded by 1217663.3.704_9.peg.
- Water + Succinyl-CoA + 2,3,4,5-Tetrahydrodipicolinate → Coenzyme A + N-Succinyl-2-L-amino-6-oxoheptanedioate in the cytosol. tetrahydrodipicolinate succinylase (EC 2.3.1.117), encoded by 1217663.3.906.peg.
- Water + N6-Acetyl-LL-2,6-diaminoheptanedioate ⇌ LL-2,6-Diaminoheptanedioate + Acetate in the cytosol. N-acetyl-L,L-diaminopimelate deacetylase (EC 3.5.1.47), encoded by 1217663.3.1946_17.peg.
- LL-2,6-Diaminoheptanedioate ⇌ meso-2,6-Diaminoheptanedioate in the cytosol. diaminopimelate epimerase (EC 5.1.1.7), encoded by WP_004695783.1 or F986_RS13045.
- meso-2,6-Diaminoheptanedioate + proton → Carbon dioxide + L-lysine in the cytosol. diaminopimelate decarboxylase (EC 4.1.1.20), encoded by 1217663.3.1589_21.peg.
- S-Adenosyl-L-methionine + Peptidyl-L-lysine → Protein N6-Methyl-L-Lysine + S-Adenosyl-L-homocysteine in the cytosol. HMR 6975 (EC 2.1.1.43), encoded by F986_RS00135.
- Protein N6-Methyl-L-Lysine + S-Adenosyl-L-methionine → Protein N6,N6-dimethyl-L-lysine + S-Adenosyl-L-homocysteine in the cytosol. S-Adenosyl-L-Methionine:Cytochrome-C-L-Lysine N6-Methyltransferase (EC 2.1.1.43), encoded by F986_RS00135.
- Water + N-Succinyl-LL-2,6-diaminoheptanedioate → LL-2,6-Diaminoheptanedioate + Succinate in the cytosol. succinyl-diaminopimelate desuccinylase (EC 3.5.1.18), encoded by 1217663.3.1256.peg.

Subsystem: Lysine metabolism